Transport, extracellular in an organism or community that the file does not name
Subsystem of iRH830_blood_KO_aspta.smbl (St659/SodalisFBAEvolution), a genome-scale metabolic model of an organism or community that the file does not name. It holds 35 reactions.
The model file names no subsystems; reactions are grouped by the subsystem or pathway that their identifiers have in BiGG, VMH, KEGG or MetaCyc, so a group may be only a fragment of its pathway.

1. 4 aminobutyrate reversible transport in via proton symport
   4-Aminobutanoate [extracellular space] + H+ [extracellular space] → 4-Aminobutanoate [cytosol] + H+ [cytosol]
   Rhea http://identifiers.org/rhea/28918

2. Acetoacetate transport via proton symport
   Acetoacetate [extracellular space] + H+ [extracellular space] ⇌ Acetoacetate [cytosol] + H+ [cytosol]

3. Acetaldehyde reversible transport
   Acetaldehyde [extracellular space] ⇌ Acetaldehyde [cytosol]

4. N-acetyl-D-mannosamine transport via PTS
   N-Acetyl-D-mannosamine [extracellular space] + Phosphoenolpyruvate [cytosol] → N-Acetyl-D-mannosamine 6-phosphate [cytosol] + Pyruvate [cytosol]

5. Pyruvate transport in via proton symport
   H+ [extracellular space] + Pyruvate [extracellular space] ⇌ H+ [cytosol] + Pyruvate [cytosol]

6. Acetate reversible transport via proton symport
   Acetate [extracellular space] + H+ [extracellular space] ⇌ Acetate [cytosol] + H+ [cytosol]

7. Adenine transport in via proton symport
   Adenine [extracellular space] + H+ [extracellular space] → Adenine [cytosol] + H+ [cytosol]
   Rhea http://identifiers.org/rhea/28720

8. L alanine reversible transport via proton symport
   L-Alanine [extracellular space] + H+ [extracellular space] ⇌ L-Alanine [cytosol] + H+ [cytosol]
   Rhea http://identifiers.org/rhea/29444

9. Butyrate transport via proton symport, reversible
   Butyrate (n-C4:0) [extracellular space] + H+ [extracellular space] ⇌ Butyrate (n-C4:0) [cytosol] + H+ [cytosol]

10. Cob(1)alamin transport via ABC system, EC 3.6.3.33
   ATP C10H12N5O13P3 [cytosol] + Cob(I)alamin [extracellular space] + H2O [cytosol] → ADP C10H12N5O10P2 [cytosol] + Cob(I)alamin [cytosol] + H+ [cytosol] + Phosphate [cytosol]

11. Citrate transport via succinate antiport
   Citrate [extracellular space] + Succinate [cytosol] → Citrate [cytosol] + Succinate [extracellular space]
   Rhea http://identifiers.org/rhea/28837

12. CO2 transporter via diffusion
   CO2 [extracellular space] ⇌ CO2 [cytosol]

13. Deoxyadenosine transport in via proton symport
   Deoxyadenosine [extracellular space] + H+ [extracellular space] → Deoxyadenosine [cytosol] + H+ [cytosol]
   Rhea http://identifiers.org/rhea/29982

14. Deoxycytidine transport in via proton symport
   Deoxycytidine [extracellular space] + H+ [extracellular space] → Deoxycytidine [cytosol] + H+ [cytosol]
   Rhea http://identifiers.org/rhea/29975

15. Deoxyuridine transport in via proton symport
   Deoxyuridine [extracellular space] + H+ [extracellular space] → Deoxyuridine [cytosol] + H+ [cytosol]
   Rhea http://identifiers.org/rhea/29968

16. Ethanol reversible transport via proton symport
   Ethanol [extracellular space] + H+ [extracellular space] ⇌ Ethanol [cytosol] + H+ [cytosol]

17. Formate transport via diffusion
   Formate [extracellular space] ⇌ Formate [cytosol]
   Rhea http://identifiers.org/rhea/29680

18. Fructose transport via PEP:Pyr PTS (f6p generating)
   D-Fructose [extracellular space] + Phosphoenolpyruvate [cytosol] → D-Fructose 6-phosphate [cytosol] + Pyruvate [cytosol]

19. D-glucose transport in via proton symport
   D-Glucose [extracellular space] + H+ [extracellular space] → D-Glucose [cytosol] + H+ [cytosol]

20. Glyceraldehyde facilitated diffusion
   D-Glyceraldehyde [extracellular space] ⇌ D-Glyceraldehyde [cytosol]

21. Glycerol transport via channel
   Glycerol [cytosol] ⇌ Glycerol [extracellular space]
   Rhea http://identifiers.org/rhea/29676

22. Glycine reversible transport via proton symport
   Glycine [extracellular space] + H+ [extracellular space] ⇌ Glycine [cytosol] + H+ [cytosol]
   Rhea http://identifiers.org/rhea/28899

23. Guanine reversible transport via proton symport
   Guanine [extracellular space] + H+ [extracellular space] → Guanine [cytosol] + H+ [cytosol]

24. H2O transport via diffusion
   H2O [extracellular space] ⇌ H2O [cytosol]
   Rhea http://identifiers.org/rhea/29668

25. Potassium reversible transport  via proton symport
   H+ [extracellular space] + Potassium [extracellular space] ⇌ H+ [cytosol] + Potassium [cytosol]
   Rhea http://identifiers.org/rhea/28493

26. Lactose transport via proton symport
   H+ [extracellular space] + Lactose C12H22O11 [extracellular space] ⇌ H+ [cytosol] + Lactose C12H22O11 [cytosol]
   Rhea http://identifiers.org/rhea/28870

27. Melibiose transport in via symport
   H+ [extracellular space] + Melibiose C12H22O11 [extracellular space] → H+ [cytosol] + Melibiose C12H22O11 [cytosol]
   Rhea http://identifiers.org/rhea/28858

28. Sodium proton antiporter  HNA is 11
   H+ [extracellular space] + Sodium [cytosol] → H+ [cytosol] + Sodium [extracellular space]
   Rhea http://identifiers.org/rhea/29419

29. Ammonia reversible transport
   Ammonium [extracellular space] ⇌ Ammonium [cytosol]
   Rhea http://identifiers.org/rhea/28748

30. O2 transport  diffusion
   O2 [extracellular space] ⇌ O2 [cytosol]

31. Phosphate reversible transport via symport
   H+ [extracellular space] + Phosphate [extracellular space] ⇌ H+ [cytosol] + Phosphate [cytosol]
   Rhea http://identifiers.org/rhea/29941

32. Pantothenate sodium symporter
   Sodium [extracellular space] + (R)-Pantothenate [extracellular space] → Sodium [cytosol] + (R)-Pantothenate [cytosol]
   Rhea http://identifiers.org/rhea/29930

33. L proline reversible transport via proton symport
   H+ [extracellular space] + L-Proline [extracellular space] ⇌ H+ [cytosol] + L-Proline [cytosol]
   Rhea http://identifiers.org/rhea/28963

34. Uridine transport in via proton symport
   H+ [extracellular space] + Uridine [extracellular space] → H+ [cytosol] + Uridine [cytosol]
   Rhea http://identifiers.org/rhea/29952

35. Xylitol transport via passive diffusion
   Xylitol C5H12O5 [extracellular space] → Xylitol C5H12O5 [cytosol]